Cardiolipin Biosynthesis CL(i-13:0/i-14:0/a-15:0/a-17:0) (SMP0057568, PW058489)

Organism: Homo sapiens
Category: Disease

Summary
Cardiolipin (CL) is an important component of the inner mitochondrial membrane where it constitutes about 20% of the total lipid composition. It is essential for the optimal function of numerous enzymes that are involved in mitochondrial energy metabolism. (Wikipedia) Cardiolipin biosynthesis occurs mainly in the mitochondria, but there also exists an alternative synthesis route for CDP-diacylglycerol that takes place in the endoplasmic reticulum. This second route may supplement this pathway. All membrane-localized enzymes are coloured dark green in the image. First, dihydroxyacetone phosphate (or glycerone phosphate) from glycolysis is used by the cytosolic enzyme glycerol-3-phosphate dehydrogenase [NAD(+)] to synthesize sn-glycerol 3-phosphate. Second, the mitochondrial outer membrane enzyme glycerol-3-phosphate acyltransferase esterifies an acyl-group to the sn-1 position of sn-glycerol 3-phosphate to form 1-acyl-sn-glycerol 3-phosphate (lysophosphatidic acid or LPA). Third, the enzyme 1-acyl-sn-glycerol-3-phosphate acyltransferase converts LPA into phosphatidic acid (PA or 1,2-diacyl-sn-glycerol 3-phosphate) by esterifying an acyl-group to the sn-2 position of the glycerol backbone. PA is then transferred to the inner mitochondrial membrane to continue cardiolipin synthesis. Fourth, magnesium-dependent phosphatidate cytidylyltransferase catalyzes the conversion of PA into CDP-diacylglycerol. Fifth, CDP-diacylglycerol--glycerol-3-phosphate 3-phosphatidyltransferase synthesizes phosphatidylglycerophosphate (PGP). Sixth, phosphatidylglycerophosphatase and protein-tyrosine phosphatase dephosphorylates PGP to form phosphatidylglycerol (PG). Last, cardiolipin synthase catalyzes the synthesis of cardiolipin by transferring a phosphatidyl group from a second CDP-diacylglycerol to PG. It requires a divalent metal cation cofactor. Newly synthesized cardiolipins undergo remodeling, a process carried out by the enzyme tafazzin. A mutated tafazzin gene disrupts this post-synthetic remodeling and causes Barth syndrome (BTHS), an X-linked human disease (PMID: 16973164). BTHS patients seem to lack acyl specificity and consequently, many potential cardiolipin species can exist (PMID: 16226238).

Reactions
1. NADH + Dihydroxyacetone phosphate + Hydrogen Ion => NAD + Glycerol 3-phosphate; catalyst: Glycerol-3-phosphate dehydrogenase [NAD(+)], cytoplasmic (GPD1)
2. Isotridecanoyl-CoA + Glycerol 3-phosphate => Coenzyme A + LPA(i-13:0/0:0); catalyst: Glycerol-3-phosphate acyltransferase 1, mitochondrial (GPAM)
3. LPA(i-13:0/0:0) + Isotetradecanoyl-CoA => Coenzyme A + PA(i-13:0/i-14:0); catalyst: 1-acyl-sn-glycerol-3-phosphate acyltransferase epsilon (AGPAT5)
4. Cytidine triphosphate + PA(i-13:0/i-14:0) => CDP-DG(i-13:0/i-14:0) + Pyrophosphate; catalyst: Phosphatidate cytidylyltransferase 2 (CDS2); EC 2.7.7.41
5. CDP-DG(i-13:0/i-14:0) + Glycerol 3-phosphate => Cytidine monophosphate + PGP(i-13:0/i-14:0); catalyst: CDP-diacylglycerol--glycerol-3-phosphate 3-phosphatidyltransferase, mitochondrial (PGS1); EC 2.7.8.5
6. Water + PGP(i-13:0/i-14:0) => Phosphate + PG(i-13:0/i-14:0); catalyst: Phosphatidylglycerophosphatase and protein-tyrosine phosphatase 1 (PTPMT1)
7. CDP-DG(a-15:0/a-17:0) + PG(i-13:0/i-14:0) => Cytidine monophosphate + CL(i-13:0/i-14:0/a-15:0/a-17:0); catalyst: Cardiolipin synthase (CRLS1)

Linked pathways
Glycolysis via Dihydroxyacetone phosphate

Proteins
Phosphatidate cytidylyltransferase 2 (CDS2, O95674); Cardiolipin synthase (CRLS1, Q9UJA2); CDP-diacylglycerol--glycerol-3-phosphate 3-phosphatidyltransferase, mitochondrial (PGS1, Q32NB8); Glycerol-3-phosphate acyltransferase 1, mitochondrial (GPAM, Q9HCL2); Glycerol-3-phosphate dehydrogenase [NAD(+)], cytoplasmic (GPD1, P21695); Phosphatidylglycerophosphatase and protein-tyrosine phosphatase 1 (PTPMT1, Q8WUK0); 1-acyl-sn-glycerol-3-phosphate acyltransferase epsilon (AGPAT5, Q9NUQ2)

Metabolites
CDP-DG(a-15:0/a-17:0); CDP-DG(i-13:0/i-14:0); CL(i-13:0/i-14:0/a-15:0/a-17:0); Coenzyme A; Cytidine monophosphate; Cytidine triphosphate; Dihydroxyacetone phosphate; Glycerol 3-phosphate; Hydrogen Ion; Isotetradecanoyl-CoA; Isotridecanoyl-CoA; LPA(i-13:0/0:0); NAD; NADH; PA(i-13:0/i-14:0); PG(i-13:0/i-14:0); PGP(i-13:0/i-14:0); Phosphate; Pyrophosphate; Water

References
PMID 16678169, PMID 21173190, PMID 22409430, PMID 18238778, PMID 16460752, PMID 24549054, PMID 7772607, PMID 14702039, PMID 17974005